Lysine biosynthesis in Terriglobus roseus DSM 18391
Subsystem of EMBL GEMs Terriglobus roseus DSM 18391, a genome-scale metabolic model of Terriglobus roseus DSM 18391. It holds 3 reactions and 2 genes.
The model file names no subsystems; reactions are grouped by the subsystem or pathway that their identifiers have in BiGG, VMH, KEGG or MetaCyc, so a group may be only a fragment of its pathway.

1. L-2,3,4,5-tetrahydrodipicolinate N2-acetyltransferase (THPAT), EC 2.3.1.89
   Acetyl-CoA + H2O + 2,3,4,5-Tetrahydrodipicolinate → CoA + N-Acetyl-L-2-amino-6-oxopimelate  (cytosol)
   Genes: WP_014785143.1

2. E N-acetyl-L,L-diaminopimelate aminotransferase (ADAPAT), EC 2.6.1.-
   L-Glutamate + N-Acetyl-L-2-amino-6-oxopimelate ⇌ 2-Oxoglutarate + N6-Acetyl-LL-2,6-diaminoheptanedioate  (cytosol)
   Genes: WP_014785581.1

3. N-acetyl-L,L-diaminopimelate deacetylase (DAPDA), EC 3.5.1.47
   H2O + N6-Acetyl-LL-2,6-diaminoheptanedioate ⇌ LL-2,6-Diaminoheptanedioate + Acetate  (cytosol)